tetrahydromethanopterin biosynthesis in an organism or community that the file does not name
Subsystem of output (mishakula-group/BioEMMA_article), a genome-scale metabolic model of an organism or community that the file does not name. It holds 4 reactions and 3 genes.

1. chorismate pyruvate-lyase (4-hydroxybenzoate-forming), EC 4.1.3.40
   Chorismate => Pyruvate + 4-Hydroxybenzoate  (cytosol)
   Genes: BJKHBEAE_01724
   KEGG R01302; MetaNetX MNXR96711

2. 2-amino-4-hydroxy-6-(D-erythro-1,2,3-trihydroxypropyl)-7,8-dihydropteridine glycolaldehyde-lyase, EC 4.1.2.25
   Dihydroneopterin => Glycolaldehyde + 6-hydroxymethyl dihydropterin  (cytosol)
   Genes: BJKHBEAE_01866
   MetaNetX MNXR97415

3. ATP:2-amino-4-hydroxy-6-hydroxymethyl-7,8-dihydropteridine 6'-pyrophosphotransferase, EC 2.7.6.3
   ATP + 6-hydroxymethyl dihydropterin => H+ + AMP + 2-Amino-4-hydroxy-6-hydroxymethyl-7-8-dihydropteridinediphosphate  (cytosol)
   Genes: BJKHBEAE_01633
   KEGG R03503; MetaNetX MNXR100694

4. 2-amino-4-hydroxy-6-hydroxymethyldihydropteridine diphosphokinase, EC 2.7.6.3
   ATP + 2-amino-6-[1-hydroxyethyl]-7-methyl-7,8-dihydropterin => 2 H+ + AMP + [1-(2-amino-7-methyl-4-oxo-7,8-dihydro-3H-pteridin-6-yl)]ethyl diphosphate  (cytosol)
   Genes: BJKHBEAE_01633